One subsystem of Oscillatoria-nigro-viridis (paromita98/RECONSTRUCTION-OF-GENOME-SCALE-METABOLIC-MODEL), a genome-scale metabolic model of an organism or community that the file does not name: 7 reactions and 3 genes.

1. ATP:FMN adenylyltransferase, EC 2.7.7.2
   ATP + FMN <-> PPi + FAD  (cytosol)
   Genes: NC_019729_1_3376990_3377853
   KEGG R00161; MetaNetX MNXR95501

2. 2,5-Diamino-6-hydroxy-4-(5-phosphoribosylamino)-pyrimidine 2-aminohydrolase, EC 3.5.4.26
   H2O + H+ + 2,5-Diamino-6-(5'-phosphoribosylamino)-4-pyrimidineone -> NH3 + 5-Amino-6--5-phosphoribosylaminouracil  (cytosol)
   Genes: NC_019729_1_2073899_2072826
   KEGG R03459; MetaNetX MNXR97435

3. D-ribulose 5-phosphate formate-lyase (L-3,4-dihydroxybutan-2-one 4-phosphate-forming), EC 4.1.99.12
   D-Ribulose5-phosphate -> H+ + Formate + 3-4-dihydroxy-2-butanone4-phosphate  (cytosol)
   Genes: NC_019729_1_6769819_6771420
   KEGG R07281; MetaNetX MNXR97178

4. 5-amino-6-(D-ribitylamino)uracil butanedionetransferase, EC 2.5.1.78
   4--1-D-Ribitylamino-5-aminouracil + 3-4-dihydroxy-2-butanone4-phosphate <-> 2 H2O + Phosphate + H+ + 6-7-Dimethyl-8--1-D-ribityllumazine  (cytosol)
   KEGG R04457; MetaNetX MNXR97501

5. 6,7-Dimethyl-8-(1-D-ribityl)lumazine:6,7-dimethyl-8-(1-D-ribityl)lumazine 2,3-butanediyltransferase, EC 2.5.1.9
   H+ + 2 6-7-Dimethyl-8--1-D-ribityllumazine -> Riboflavin + 4--1-D-Ribitylamino-5-aminouracil  (cytosol)
   KEGG R00066; MetaNetX MNXR103430

6. 2,5-diamino-6-ribitylamino-4(3H)-pyrimidinone 5'-phosphate deaminase, EC 3.5.4.26
   H2O + H+ + 2,5-diamino-6-ribitylamino-4(3H)-pyrimidinone 5'-phosphate -> NH3 + 5-Amino-6--5-phosphoribitylaminouracil  (cytosol)
   Genes: NC_019729_1_2073899_2072826
   KEGG R09377; MetaNetX MNXR112805

7. pyrimidine phosphatase, EC 3.1.3.104
   H2O + 5-Amino-6--5-phosphoribitylaminouracil -> Phosphate + 4--1-D-Ribitylamino-5-aminouracil  (cytosol)
   KEGG R07280; MetaNetX MNXR96145

Genes: NC_019729_1_3376990_3377853, NC_019729_1_2073899_2072826, NC_019729_1_6769819_6771420

Subsystem: flavin biosynthesis II (archaea)